A KEGG organism pathway
Organism: Calothrix sp. PCC 7507 (Prokaryotes > Bacteria > Cyanobacteriota > Calothrix)
Projected from a reference pathway through KEGG orthologs, so not all of it need apply to this organism.

Reaction sequence 1
1. D-Glucose 1-phosphate => UDP-glucose. UTP + D-Glucose 1-phosphate <=> Diphosphate + UDP-glucose (R00289, EC 2.7.7.9). Catalysed by UTP---glucose-1-phosphate uridylyltransferase: Cal7507_3019.
2. UDP-glucose => UDP-6-sulfoquinovose. UDP-glucose + Sulfite <=> UDP-6-sulfoquinovose + H2O (R05775, EC 3.13.1.1). Catalysed by UDP-sulfoquinovose synthase: Cal7507_3592.
3. UDP-6-sulfoquinovose + 1,2-Diacyl-sn-glycerol => Sulfoquinovosyldiacylglycerol. UDP-6-sulfoquinovose + 1,2-Diacyl-sn-glycerol <=> Sulfoquinovosyldiacylglycerol + UDP (R06867). Catalysed by sulfoquinovosyltransferase: Cal7507_3591.

Further reactions
(2R)-3-Sulfolactate <=> 3-Sulfopyruvate. (2R)-3-Sulfolactate + NAD+ <=> 3-Sulfopyruvate + NADH + H+ (R07136, EC 1.1.1.37). Catalysed by malate dehydrogenase: Cal7507_2202.

The pathway described above: Sulfoquinovose metabolism - Calothrix sp. PCC 7507
KEGG pathway calo00566

Modules complete in this genome
Sulfoquinovosyldiacylglycerol (SQDG) biosynthesis, glucose-1P => SQDG (M01048)
